Transport, Inner Membrane in an organism or community that the file does not name (part 2 of 2)
Subsystem of iEC042_1314 (pascalaldo/bigg_models_data), a genome-scale metabolic model of an organism or community that the file does not name. It holds 330 reactions and 239 genes.
The model file names no subsystems; reactions are grouped by the subsystem or pathway that their identifiers have in BiGG, VMH, KEGG or MetaCyc, so a group may be only a fragment of its pathway.

170. L-leucine reversible transport via proton symport (periplasm) (LEUt2rpp)
   H+ [periplasm] + L-Leucine [periplasm] <-> H+ [cytosol] + L-Leucine [cytosol]
   Genes: EC042_0433

171. Lipoate transport via proton symport (periplasm) (LIPOt2pp)
   H+ [periplasm] + Lipoate [periplasm] -> H+ [cytosol] + Lipoate [cytosol]

172. L-Lyxose transport via proton symport (periplasm) (LYXt2pp)
   H+ [periplasm] + L-Lyxose [periplasm] -> H+ [cytosol] + L-Lyxose [cytosol]
   Genes: EC042_4280

173. D-Malate transport via proton symport (2 H) (periplasm) (MALDt2_2pp)
   2 H+ [periplasm] + D-Malate [periplasm] -> 2 H+ [cytosol] + D-Malate [cytosol]
   Genes: EC042_3828

174. maltohexaose transport via ABC system (periplasm) (MALTHXabcpp)
   ATP [cytosol] + H2O [cytosol] + Maltohexaose [periplasm] -> ADP [cytosol] + H+ [cytosol] + Maltohexaose [cytosol] + Phosphate [cytosol]
   Genes: EC042_4403 and EC042_4402 and EC042_4401 and EC042_4404

175. maltopentaose transport via ABC system (periplasm) (MALTPTabcpp)
   ATP [cytosol] + H2O [cytosol] + Maltopentaose [periplasm] -> ADP [cytosol] + H+ [cytosol] + Maltopentaose [cytosol] + Phosphate [cytosol]
   Genes: EC042_4403 and EC042_4402 and EC042_4401 and EC042_4404

176. Maltotriose transport via ABC system (periplasm) (MALTTRabcpp), EC 3.6.3
   ATP [cytosol] + H2O [cytosol] + Maltotriose [periplasm] -> ADP [cytosol] + H+ [cytosol] + Maltotriose [cytosol] + Phosphate [cytosol]
   Genes: EC042_4403 and EC042_4402 and EC042_4401 and EC042_4404

177. maltotetraose transport via ABC system (periplasm) (MALTTTRabcpp), EC 3.6.3
   ATP [cytosol] + H2O [cytosol] + Maltotetraose [periplasm] -> ADP [cytosol] + H+ [cytosol] + Maltotetraose [cytosol] + Phosphate [cytosol]
   Genes: EC042_4403 and EC042_4402 and EC042_4401 and EC042_4404

178. maltose transport via ABC system (periplasm) (MALTabcpp), EC 3.6.3.19
   ATP [cytosol] + H2O [cytosol] + Maltose [periplasm] -> ADP [cytosol] + H+ [cytosol] + Maltose [cytosol] + Phosphate [cytosol]
   Genes: EC042_4403 and EC042_4402 and EC042_4401 and EC042_4404

179. maltose transport via PEP:Pyr PTS (periplasm) (MALTptspp)
   Maltose [periplasm] + Phosphoenolpyruvate [cytosol] -> Maltose 6'-phosphate [cytosol] + Pyruvate [cytosol]
   Genes: EC042_2626 and EC042_1789 and EC042_2624 and EC042_2625

180. Mannose-6-phosphate transport via phosphate antiport (periplasm) (MAN6Pt6_2pp)
   D-Mannose 6-phosphate [periplasm] + 2 Phosphate [cytosol] -> D-Mannose 6-phosphate [cytosol] + 2 Phosphate [periplasm]
   Genes: EC042_4019

181. D-mannose transport via PEP:Pyr PTS (periplasm) (MANptspp)
   D-Mannose [periplasm] + Phosphoenolpyruvate [cytosol] -> D-Mannose 6-phosphate [cytosol] + Pyruvate [cytosol]
   Genes: EC042_1982 and EC042_1983 and EC042_1984 and EC042_2624 and EC042_2625

182. melibiose transport in via antiport (periplasm) (MELIBt3ipp)
   H+ [periplasm] + Melibiose [cytosol] -> H+ [cytosol] + Melibiose [periplasm]
   Genes: EC042_1661

183. Methanol reversible transport via diffusion (periplasm) (MEOHtrpp)
   Methanol [periplasm] <-> Methanol [cytosol]
   Genes: none (spontaneous)

184. D-methionine transport via ABC system (periplasm) (METDabcpp)
   ATP [cytosol] + H2O [cytosol] + D-Methionine [periplasm] -> ADP [cytosol] + H+ [cytosol] + D-Methionine [cytosol] + Phosphate [cytosol]
   Genes: EC042_0197 and EC042_0198 and EC042_0196

185. L-methionine S-oxide transport via ABC system (periplasm) (METSOX1abcpp)
   ATP [cytosol] + H2O [cytosol] + L-Methionine Sulfoxide [periplasm] -> ADP [cytosol] + H+ [cytosol] + L-Methionine Sulfoxide [cytosol] + Phosphate [cytosol]

186. L-methionine R-oxide transport via ABC system (periplasm) (METSOX2abcpp)
   ATP [cytosol] + H2O [cytosol] + L-methionine-R-sulfoxide [periplasm] -> ADP [cytosol] + H+ [cytosol] + L-methionine-R-sulfoxide [cytosol] + Phosphate [cytosol]

187. L-methionine transport via ABC system (periplasm) (METabcpp)
   ATP [cytosol] + H2O [cytosol] + L-Methionine [periplasm] -> ADP [cytosol] + H+ [cytosol] + L-Methionine [cytosol] + Phosphate [cytosol]
   Genes: EC042_0197 and EC042_0198 and EC042_0196

188. mannitol transport via PEP:Pyr PTS (periplasm) (MNLptspp)
   D-Mannitol [periplasm] + Phosphoenolpyruvate [cytosol] -> D-Mannitol 1-phosphate [cytosol] + Pyruvate [cytosol]
   Genes: EC042_3906 and EC042_2624 and EC042_2625

189. manganese (Mn+2) transport in via proton symport (periplasm) (MNt2pp)
   H+ [periplasm] + Mn2+ [periplasm] -> H+ [cytosol] + Mn2+ [cytosol]
   Genes: EC042_2610

190. methanesulfonate transport via ABC system (periplasm) (MSO3abcpp)
   ATP [cytosol] + H2O [cytosol] + methanesulfonate [periplasm] -> ADP [cytosol] + H+ [cytosol] + methanesulfonate [cytosol] + Phosphate [cytosol]
   Genes: EC042_1027 and EC042_1024 and EC042_1025

191. Nicotinic acid uptake (periplasm) (NACtpp)
   Nicotinate [periplasm] -> Nicotinate [cytosol]

192. NMN permease (periplasm) (NMNPtpp)
   NMN [periplasm] -> NMN [cytosol]
   Genes: EC042_0771

193. NMN transport via NMN glycohydrolase (periplasm) (NMNt7pp), EC 3.2.2.14
   H2O [cytosol] + NMN [periplasm] -> H+ [cytosol] + Nicotinamide [cytosol] + alpha-D-Ribose 5-phosphate [cytosol]

194. Orotate transport via proton symport (2 H) (periplasm) (OROTt2_2pp)
   2 H+ [periplasm] + Orotate [periplasm] -> 2 H+ [cytosol] + Orotate [cytosol]
   Genes: EC042_3828

195. phosphatidate transport via ABC system (n-C12:0, periplasm) (PA120abcpp)
   ATP [cytosol] + H2O [cytosol] + 1,2-didodecanoyl-sn-glycerol 3-phosphate [cytosol] -> ADP [cytosol] + H+ [cytosol] + 1,2-didodecanoyl-sn-glycerol 3-phosphate [periplasm] + Phosphate [cytosol]
   Genes: EC042_1004

196. phosphatidate transport via ABC system (n-C14:0, periplasm) (PA140abcpp)
   ATP [cytosol] + H2O [cytosol] + 1,2-ditetradecanoyl-sn-glycerol 3-phosphate [cytosol] -> ADP [cytosol] + H+ [cytosol] + 1,2-ditetradecanoyl-sn-glycerol 3-phosphate [periplasm] + Phosphate [cytosol]
   Genes: EC042_1004

197. phosphatidate transport via ABC system (n-C14:1, periplasm) (PA141abcpp)
   ATP [cytosol] + H2O [cytosol] + 1,2-ditetradec-7-enoyl-sn-glycerol 3-phosphate [cytosol] -> ADP [cytosol] + H+ [cytosol] + 1,2-ditetradec-7-enoyl-sn-glycerol 3-phosphate [periplasm] + Phosphate [cytosol]
   Genes: EC042_1004

198. phosphatidate transport via ABC system (n-C16:0, periplasm) (PA160abcpp)
   ATP [cytosol] + H2O [cytosol] + 1,2-dihexadecanoyl-sn-glycerol 3-phosphate [cytosol] -> ADP [cytosol] + H+ [cytosol] + 1,2-dihexadecanoyl-sn-glycerol 3-phosphate [periplasm] + Phosphate [cytosol]
   Genes: EC042_1004

199. phosphatidate transport via ABC system (n-C16:1, periplasm) (PA161abcpp)
   ATP [cytosol] + H2O [cytosol] + 1,2-dihexadec-9-enoyl-sn-glycerol 3-phosphate [cytosol] -> ADP [cytosol] + H+ [cytosol] + 1,2-dihexadec-9-enoyl-sn-glycerol 3-phosphate [periplasm] + Phosphate [cytosol]
   Genes: EC042_1004

200. phosphatidate transport via ABC system (n-C18:0, periplasm) (PA180abcpp)
   ATP [cytosol] + H2O [cytosol] + 1,2-dioctadecanoyl-sn-glycerol 3-phosphate [cytosol] -> ADP [cytosol] + H+ [cytosol] + 1,2-dioctadecanoyl-sn-glycerol 3-phosphate [periplasm] + Phosphate [cytosol]
   Genes: EC042_1004

201. phosphatidate transport via ABC system (n-C18:1, periplasm) (PA181abcpp)
   ATP [cytosol] + H2O [cytosol] + 1,2-dioctadec-11-enoyl-sn-glycerol 3-phosphate [cytosol] -> ADP [cytosol] + H+ [cytosol] + 1,2-dioctadec-11-enoyl-sn-glycerol 3-phosphate [periplasm] + Phosphate [cytosol]
   Genes: EC042_1004

202. phenylacetaldehyde reversible transport via proton symport (periplasm) (PACALDt2rpp)
   H+ [periplasm] + Phenylacetaldehyde [periplasm] <-> H+ [cytosol] + Phenylacetaldehyde [cytosol]

203. phosphatidylethanolamine transport via ABC system (n-C12:0, periplasm) (PE120abcpp)
   ATP [cytosol] + H2O [cytosol] + phosphatidylethanolamine (didodecanoyl, n-C12:0) [cytosol] -> ADP [cytosol] + H+ [cytosol] + phosphatidylethanolamine (didodecanoyl, n-C12:0) [periplasm] + Phosphate [cytosol]
   Genes: EC042_1004

204. phosphatidylethanolamine transport via ABC system (n-C14:0, periplasm) (PE140abcpp)
   ATP [cytosol] + H2O [cytosol] + phosphatidylethanolamine (ditetradecanoyl, n-C14:0) [cytosol] -> ADP [cytosol] + H+ [cytosol] + phosphatidylethanolamine (ditetradecanoyl, n-C14:0) [periplasm] + Phosphate [cytosol]
   Genes: EC042_1004

205. phosphatidylethanolamine transport via ABC system (n-C14:1, periplasm) (PE141abcpp)
   ATP [cytosol] + H2O [cytosol] + phosphatidylethanolamine (ditetradec-7-enoyl, n-C14:1) [cytosol] -> ADP [cytosol] + H+ [cytosol] + phosphatidylethanolamine (ditetradec-7-enoyl, n-C14:1) [periplasm] + Phosphate [cytosol]
   Genes: EC042_1004

206. phosphatidylethanolamine transport via ABC system (n-C16:0, periplasm) (PE160abcpp)
   ATP [cytosol] + H2O [cytosol] + phosphatidylethanolamine (dihexadecanoyl, n-C16:0) [cytosol] -> ADP [cytosol] + H+ [cytosol] + phosphatidylethanolamine (dihexadecanoyl, n-C16:0) [periplasm] + Phosphate [cytosol]
   Genes: EC042_1004

207. phosphatidylethanolamine transport via ABC system (n-C16:1, periplasm) (PE161abcpp)
   ATP [cytosol] + H2O [cytosol] + phosphatidylethanolamine (dihexadec-9enoyl, n-C16:1) [cytosol] -> ADP [cytosol] + H+ [cytosol] + phosphatidylethanolamine (dihexadec-9enoyl, n-C16:1) [periplasm] + Phosphate [cytosol]
   Genes: EC042_1004

208. phosphatidylethanolamine transport via ABC system (n-C18:0, periplasm) (PE180abcpp)
   ATP [cytosol] + H2O [cytosol] + phosphatidylethanolamine (dioctadecanoyl, n-C18:0) [cytosol] -> ADP [cytosol] + H+ [cytosol] + phosphatidylethanolamine (dioctadecanoyl, n-C18:0) [periplasm] + Phosphate [cytosol]
   Genes: EC042_1004

209. phosphatidylethanolamine transport via ABC system (n-C18:1, periplasm) (PE181abcpp)
   ATP [cytosol] + H2O [cytosol] + phosphatidylethanolamine (dioctadec-11-enoyl, n-C18:1) [cytosol] -> ADP [cytosol] + H+ [cytosol] + phosphatidylethanolamine (dioctadec-11-enoyl, n-C18:1) [periplasm] + Phosphate [cytosol]
   Genes: EC042_1004

210. phosphatidylglycerol transport via ABC system (n-C12:0, periplasm) (PG120abcpp)
   ATP [cytosol] + H2O [cytosol] + Phosphatidylglycerol (didodecanoyl, n-C12:0) [cytosol] -> ADP [cytosol] + H+ [cytosol] + Phosphatidylglycerol (didodecanoyl, n-C12:0) [periplasm] + Phosphate [cytosol]
   Genes: EC042_1004

211. phosphatidylglycerol transport via ABC system (n-C14:0, periplasm) (PG140abcpp)
   ATP [cytosol] + H2O [cytosol] + Phosphatidylglycerol (ditetradecanoyl, n-C14:0) [cytosol] -> ADP [cytosol] + H+ [cytosol] + Phosphatidylglycerol (ditetradecanoyl, n-C14:0) [periplasm] + Phosphate [cytosol]
   Genes: EC042_1004

212. phosphatidylglycerol transport via ABC system (n-C14:1, periplasm) (PG141abcpp)
   ATP [cytosol] + H2O [cytosol] + Phosphatidylglycerol (ditetradec-7-enoyl, n-C14:1) [cytosol] -> ADP [cytosol] + H+ [cytosol] + Phosphatidylglycerol (ditetradec-7-enoyl, n-C14:1) [periplasm] + Phosphate [cytosol]
   Genes: EC042_1004

213. phosphatidylglycerol transport via ABC system (n-C16:0, periplasm) (PG160abcpp)
   ATP [cytosol] + H2O [cytosol] + Phosphatidylglycerol (dihexadecanoyl, n-C16:0) [cytosol] -> ADP [cytosol] + H+ [cytosol] + Phosphatidylglycerol (dihexadecanoyl, n-C16:0) [periplasm] + Phosphate [cytosol]
   Genes: EC042_1004

214. phosphatidylglycerol transport via ABC system (n-C16:1, periplasm) (PG161abcpp)
   ATP [cytosol] + H2O [cytosol] + Phosphatidylglycerol (dihexadec-9-enoyl, n-C16:1) [cytosol] -> ADP [cytosol] + H+ [cytosol] + Phosphatidylglycerol (dihexadec-9-enoyl, n-C16:1) [periplasm] + Phosphate [cytosol]
   Genes: EC042_1004

215. phosphatidylglycerol transport via ABC system (n-C18:0, periplasm) (PG180abcpp)
   ATP [cytosol] + H2O [cytosol] + Phosphatidylglycerol (dioctadecanoyl, n-C18:0) [cytosol] -> ADP [cytosol] + H+ [cytosol] + Phosphatidylglycerol (dioctadecanoyl, n-C18:0) [periplasm] + Phosphate [cytosol]
   Genes: EC042_1004

216. phosphatidylglycerol transport via ABC system (n-C18:1, periplasm) (PG181abcpp)
   ATP [cytosol] + H2O [cytosol] + Phosphatidylglycerol (dioctadec-11-enoyl, n-C18:1) [cytosol] -> ADP [cytosol] + H+ [cytosol] + Phosphatidylglycerol (dioctadec-11-enoyl, n-C18:1) [periplasm] + Phosphate [cytosol]
   Genes: EC042_1004

217. phosphatidylglycerophosphate transport via ABC system (n-C12:0, periplasm) (PGP120abcpp)
   ATP [cytosol] + H2O [cytosol] + Phosphatidylglycerophosphate (didodecanoyl, n-C12:0) [cytosol] -> ADP [cytosol] + H+ [cytosol] + Phosphatidylglycerophosphate (didodecanoyl, n-C12:0) [periplasm] + Phosphate [cytosol]
   Genes: EC042_1004

218. phosphatidylglycerophosphate transport via ABC system (n-C14:0, periplasm) (PGP140abcpp)
   ATP [cytosol] + H2O [cytosol] + Phosphatidylglycerophosphate (ditetradecanoyl, n-C14:0) [cytosol] -> ADP [cytosol] + H+ [cytosol] + Phosphatidylglycerophosphate (ditetradecanoyl, n-C14:0) [periplasm] + Phosphate [cytosol]
   Genes: EC042_1004

219. phosphatidylglycerophosphate transport via ABC system (n-C14:1, periplasm) (PGP141abcpp)
   ATP [cytosol] + H2O [cytosol] + Phosphatidylglycerophosphate (ditetradec-7-enoyl, n-C14:1) [cytosol] -> ADP [cytosol] + H+ [cytosol] + Phosphatidylglycerophosphate (ditetradec-7-enoyl, n-C14:1) [periplasm] + Phosphate [cytosol]
   Genes: EC042_1004

220. phosphatidylglycerophosphate transport via ABC system (n-C16:0, periplasm) (PGP160abcpp)
   ATP [cytosol] + H2O [cytosol] + Phosphatidylglycerophosphate (dihexadecanoyl, n-C16:0) [cytosol] -> ADP [cytosol] + H+ [cytosol] + Phosphatidylglycerophosphate (dihexadecanoyl, n-C16:0) [periplasm] + Phosphate [cytosol]
   Genes: EC042_1004

221. phosphatidylglycerophosphate transport via ABC system (n-C16:1, periplasm) (PGP161abcpp)
   ATP [cytosol] + H2O [cytosol] + Phosphatidylglycerophosphate (dihexadec-9-enoyl, n-C16:1) [cytosol] -> ADP [cytosol] + H+ [cytosol] + Phosphatidylglycerophosphate (dihexadec-9-enoyl, n-C16:1) [periplasm] + Phosphate [cytosol]
   Genes: EC042_1004

222. phosphatidylglycerophosphate transport via ABC system (n-C18:0, periplasm) (PGP180abcpp)
   ATP [cytosol] + H2O [cytosol] + Phosphatidylglycerophosphate (dioctadecanoyl, n-C18:0) [cytosol] -> ADP [cytosol] + H+ [cytosol] + Phosphatidylglycerophosphate (dioctadecanoyl, n-C18:0) [periplasm] + Phosphate [cytosol]
   Genes: EC042_1004

223. phosphatidylglycerophosphate transport via ABC system (n-C18:1, periplasm) (PGP181abcpp)
   ATP [cytosol] + H2O [cytosol] + Phosphatidylglycerophosphate (dioctadec-11-enoyl, n-C18:1) [cytosol] -> ADP [cytosol] + H+ [cytosol] + Phosphatidylglycerophosphate (dioctadec-11-enoyl, n-C18:1) [periplasm] + Phosphate [cytosol]
   Genes: EC042_1004

224. protoheme transport via ABC system (periplasm) (PHEMEabcpp), EC 3.6.3.41
   ATP [cytosol] + H2O [cytosol] + Protoheme [cytosol] -> ADP [cytosol] + H+ [cytosol] + Protoheme [periplasm] + Phosphate [cytosol]
   Genes: EC042_2442 and EC042_2441 and EC042_2440 and EC042_2439 and EC042_2438

225. L-phenylalanine reversible transport via proton symport (periplasm) (PHEt2rpp)
   H+ [periplasm] + L-Phenylalanine [periplasm] <-> H+ [cytosol] + L-Phenylalanine [cytosol]
   Genes: EC042_1602 or EC042_0111 or EC042_0610

226. Pantothenate sodium symporter (periplasm) (PNTOt4pp)
   Sodium [periplasm] + (R)-Pantothenate [periplasm] -> Sodium [cytosol] + (R)-Pantothenate [cytosol]
   Genes: EC042_3541

227. propanal transport via channel (periplasm) (PPALtpp)
   Propanal [cytosol] <-> Propanal [periplasm]

228. Na+/Propionate symporter (periplasm) (PPAt4pp)
   Sodium [periplasm] + Propionate (n-C3:0) [periplasm] -> Sodium [cytosol] + Propionate (n-C3:0) [cytosol]
   Genes: EC042_1090

229. 3-phenylpropionate transport via proton symport, reversible (periplasm) (PPPNt2rpp)
   H+ [periplasm] + Phenylpropanoate [periplasm] <-> H+ [cytosol] + Phenylpropanoate [cytosol]
   Genes: EC042_2740

230. L-Prolinylglycine (Pro-Gly) transport via ABC system (periplasm) (PROGLYabcpp)
   ATP [cytosol] + H2O [cytosol] + L-Prolinylglycine [periplasm] -> ADP [cytosol] + H+ [cytosol] + Phosphate [cytosol] + L-Prolinylglycine [cytosol]
   Genes: EC042_3850 and EC042_3849 and EC042_3848 and EC042_3847 and EC042_3846

231. L-proline transport via ABC system (periplasm) (PROabcpp)
   ATP [cytosol] + H2O [cytosol] + L-Proline [periplasm] -> ADP [cytosol] + H+ [cytosol] + Phosphate [cytosol] + L-Proline [cytosol]
   Genes: EC042_2875 and EC042_2876 and EC042_2877

232. L-proline reversible transport via proton symport (periplasm) (PROt2rpp)
   H+ [periplasm] + L-Proline [periplasm] <-> H+ [cytosol] + L-Proline [cytosol]
   Genes: EC042_4477

233. Na+/Proline-L symporter (periplasm) (PROt4pp)
   Sodium [periplasm] + L-Proline [periplasm] -> Sodium [cytosol] + L-Proline [cytosol]
   Genes: EC042_1090

234. psicoselysine transport via proton symport (periplasm) (PSCLYSt2pp)
   H+ [periplasm] + psicoselysine [periplasm] -> H+ [cytosol] + psicoselysine [cytosol]
   Genes: EC042_3632

235. putrescine transport via ABC system (periplasm) (PTRCabcpp), EC 3.6.3.31
   ATP [cytosol] + H2O [cytosol] + Putrescine [periplasm] -> ADP [cytosol] + H+ [cytosol] + Phosphate [cytosol] + Putrescine [cytosol]
   Genes: (EC042_0945 and EC042_0946 and EC042_0947 and EC042_0948) or (EC042_1196 and EC042_1195 and EC042_1194 and EC042_1193) or (EC042_1568 and EC042_1569 and EC042_1570 and EC042_1571)

236. putrescine transport in via proton symport (PTRCt2pp)
   H+ [periplasm] + Putrescine [periplasm] -> H+ [cytosol] + Putrescine [cytosol]
   Genes: EC042_1424

237. pyridoxamine import (PYDAMtpp)
   Pyridoxamine [periplasm] -> Pyridoxamine [cytosol]

238. pyridoxine import (PYDXNtpp)
   Pyridoxine [periplasm] -> Pyridoxine [cytosol]

239. pyridoxal import (PYDXtpp)
   Pyridoxal [periplasm] -> Pyridoxal [cytosol]

240. Quinate transport (periplasm) (QUIN2tpp)
   Quinate [periplasm] <-> Quinate [cytosol]

241. D-ribose transport via ABC system (periplasm) (RIBabcpp), EC 3.6.3.17
   ATP [cytosol] + H2O [cytosol] + D-Ribose [periplasm] -> ADP [cytosol] + H+ [cytosol] + Phosphate [cytosol] + D-Ribose [cytosol]
   Genes: (EC042_4709 and EC042_4706 and ytfR and EC042_4708) or (EC042_4136 and EC042_4138 and EC042_4137 and EC042_4135)

242. L-rhamnose transport via proton symport (periplasm) (RMNtpp)
   H+ [periplasm] + L-Rhamnose [periplasm] -> H+ [cytosol] + L-Rhamnose [cytosol]
   Genes: EC042_4280

243. D-sorbitol transport via PEP:Pyr PTS (periplasm) (SBTptspp)
   Phosphoenolpyruvate [cytosol] + D-Sorbitol [periplasm] -> Pyruvate [cytosol] + D-Sorbitol 6-phosphate [cytosol]
   Genes: EC042_2624 and EC042_2625 and EC042_2895 and EC042_2897 and EC042_2896

244. L-serine reversible transport via proton symport (periplasm) (SERt2rpp)
   H+ [periplasm] + L-Serine [periplasm] <-> H+ [cytosol] + L-Serine [cytosol]
   Genes: EC042_2994 or EC042_3408

245. L-serine via sodium symport (periplasm) (SERt4pp)
   Sodium [periplasm] + L-Serine [periplasm] -> Sodium [cytosol] + L-Serine [cytosol]
   Genes: EC042_3383

246. shikimate transport in via proton symport (periplasm) (SKMt2pp)
   H+ [periplasm] + Shikimate [periplasm] -> H+ [cytosol] + Shikimate [cytosol]
   Genes: EC042_2222

247. sucrose transport via PEP:Pyr  (periplasm) (SUCptspp)
   Phosphoenolpyruvate [cytosol] + Sucrose [periplasm] -> Pyruvate [cytosol] + Sucrose 6-phosphate [cytosol]
   Genes: EC042_2626 and EC042_2638 and EC042_2624 and EC042_2625

248. sulfoacetate transport via ABC system (periplasm) (SULFACabcpp)
   ATP [cytosol] + H2O [cytosol] + sulfoacetate [periplasm] -> ADP [cytosol] + H+ [cytosol] + Phosphate [cytosol] + sulfoacetate [cytosol]
   Genes: EC042_1027 and EC042_1024 and EC042_1025

249. D-tartrate transport via proton symport (3 H) (periplasm) (TARTt2_3pp)
   3 H+ [periplasm] + D-tartrate [periplasm] -> 3 H+ [cytosol] + D-tartrate [cytosol]
   Genes: EC042_4488

250. taurine transport via ABC system (periplasm) (TAURabcpp), EC 3.6.3.36
   ATP [cytosol] + H2O [cytosol] + Taurine [periplasm] -> ADP [cytosol] + H+ [cytosol] + Phosphate [cytosol] + Taurine [cytosol]
   Genes: EC042_0399 and EC042_0400 and EC042_0401

251. thiol:disulfide reductase (DsbC) (TDSR1)
   protein disulfide isomerase II (oxidized) [periplasm] + fused thiol:disulfide interchange protein (reduced) [cytosol] -> protein disulfide isomerase II (reduced) [periplasm] + fused thiol:disulfide interchange protein (oxidized) [cytosol]
   Genes: EC042_3104 and EC042_4612

252. thiol:disulfide reductase (DsbG) (TDSR2)
   fused thiol:disulfide interchange protein (reduced) [cytosol] + periplasmic disulfide isomerase/thiol-disulphide oxidase (oxidized) [periplasm] -> fused thiol:disulfide interchange protein (oxidized) [cytosol] + periplasmic disulfide isomerase/thiol-disulphide oxidase (reduced) [periplasm]
   Genes: EC042_4612 and EC042_0643

253. thymidine transport in via proton symport (periplasm) (THMDt2pp)
   H+ [periplasm] + Thymidine [periplasm] -> H+ [cytosol] + Thymidine [cytosol]
   Genes: EC042_2611 or EC042_3171

254. thiamine transport via ABC system (periplasm) (THMabcpp)
   ATP [cytosol] + H2O [cytosol] + Thiamin [periplasm] -> ADP [cytosol] + H+ [cytosol] + Phosphate [cytosol] + Thiamin [cytosol]
   Genes: EC042_0071 and EC042_0070 and EC042_0069

255. thymine transport out via proton antiport (periplasm) (THYMt3pp)
   H+ [periplasm] + Thymine [cytosol] -> H+ [cytosol] + Thymine [periplasm]

256. trehalose transport via PEP:Pyr PTS (periplasm) (TREptspp), EC 2.7.1.69
   Phosphoenolpyruvate [cytosol] + Trehalose [periplasm] -> Pyruvate [cytosol] + alpha,alpha'-Trehalose 6-phosphate [cytosol]
   Genes: EC042_2626 and EC042_2624 and EC042_2625 and EC042_4718

257. L-tryptophan reversible transport via proton symport (periplasm) (TRPt2rpp)
   H+ [periplasm] + L-Tryptophan [periplasm] <-> H+ [cytosol] + L-Tryptophan [cytosol]
   Genes: EC042_3452 or EC042_4066 or EC042_1602 or EC042_0111

258. L-tyrosine reversible transport via proton symport (periplasm) (TYRt2rpp)
   H+ [periplasm] + L-Tyrosine [periplasm] <-> H+ [cytosol] + L-Tyrosine [cytosol]
   Genes: EC042_1602 or EC042_2070 or EC042_0111 or EC042_0610

259. uracil transport in via proton symport (periplasm) (URAt2pp)
   H+ [periplasm] + Uracil [periplasm] -> H+ [cytosol] + Uracil [cytosol]
   Genes: EC042_2698

260. Urea transport via facilitate diffusion (periplasm) (UREAtpp)
   Urea [periplasm] <-> Urea [cytosol]
   Genes: EC042_4301

261. uridine transport in via proton symport (periplasm) (URIt2pp)
   H+ [periplasm] + Uridine [periplasm] -> H+ [cytosol] + Uridine [cytosol]
   Genes: EC042_2611 or EC042_3171

262. L-valine transport via ABC system (periplasm) (VALabcpp)
   ATP [cytosol] + H2O [cytosol] + L-Valine [periplasm] -> ADP [cytosol] + H+ [cytosol] + Phosphate [cytosol] + L-Valine [cytosol]
   Genes: EC042_3715 and EC042_3716 and EC042_3718 and EC042_3721 and EC042_3717

263. L-valine reversible transport via proton symport (periplasm) (VALt2rpp)
   H+ [periplasm] + L-Valine [periplasm] <-> H+ [cytosol] + L-Valine [cytosol]
   Genes: EC042_0433 or (EC042_2880 and EC042_2879)

264. xanthine transport in via proton symport (periplasm) (XANt2pp)
   H+ [periplasm] + Xanthine [periplasm] -> H+ [cytosol] + Xanthine [cytosol]
   Genes: EC042_3987 or EC042_3094

265. xanthine reversible transport (periplasm) (XANtpp)
   Xanthine [periplasm] <-> Xanthine [cytosol]

266. L-xylulose transport in via proton symport (periplasm) (XYLUt2pp)
   H+ [periplasm] + L-Xylulose [periplasm] -> H+ [cytosol] + L-Xylulose [cytosol]
   Genes: EC042_3883 and EC042_3884 and EC042_3885

267. D-xylose transport via ABC system (periplasm) (XYLabcpp)
   ATP [cytosol] + H2O [cytosol] + D-Xylose [periplasm] -> ADP [cytosol] + H+ [cytosol] + Phosphate [cytosol] + D-Xylose [cytosol]
   Genes: EC042_3872 and EC042_3873 and EC042_3874

268. Tartrate facilitated transport periplasm (TARTRtpp)
   L-tartrate [periplasm] <-> L-tartrate [cytosol]

269. Tartrate/succinate antiporter (periplasm) (TARTRt7pp)
   Succinate [cytosol] + L-tartrate [periplasm] <-> Succinate [periplasm] + L-tartrate [cytosol]
   Genes: EC042_3357

270. succinate transport via proton symport (2 H) (periplasm) (SUCCt2_2pp)
   2 H+ [periplasm] + Succinate [periplasm] -> 2 H+ [cytosol] + Succinate [cytosol]
   Genes: EC042_3828

271. Citrate transport via succinate antiport (periplasm) (CITt7pp)
   Citrate [periplasm] + Succinate [cytosol] -> Citrate [cytosol] + Succinate [periplasm]
   Genes: EC042_0649

272. citrate transport out via proton antiport (periplasm) (CITt3pp)
   Citrate [cytosol] + H+ [periplasm] -> Citrate [periplasm] + H+ [cytosol]

273. Succintate transport via proton symport (3 H) (periplasm) (SUCCt2_3pp)
   3 H+ [periplasm] + Succinate [periplasm] -> 3 H+ [cytosol] + Succinate [cytosol]
   Genes: EC042_4488 or EC042_4614

274. succinate:aspartate antiporter (periplasm) (SUCASPtpp)
   L-Aspartate [periplasm] + Succinate [cytosol] -> L-Aspartate [cytosol] + Succinate [periplasm]
   Genes: EC042_4614 or EC042_4488 or EC042_0657 Closed in the default model.

275. succinate transport out via proton antiport (periplasm) (SUCCt3pp)
   H+ [periplasm] + Succinate [cytosol] -> H+ [cytosol] + Succinate [periplasm]

276. succinate:fumarate antiporter (periplasm) (SUCFUMtpp)
   Fumarate [periplasm] + Succinate [cytosol] -> Fumarate [cytosol] + Succinate [periplasm]
   Genes: EC042_4488 or EC042_0657 or EC042_4614 Closed in the default model.

277. succinate:malate antiporter (periplasm) (SUCMALtpp)
   L-Malate [periplasm] + Succinate [cytosol] -> L-Malate [cytosol] + Succinate [periplasm]
   Genes: EC042_4614 or EC042_4488 or EC042_0657 Closed in the default model.

278. L-malate transport out via proton antiport (periplasm) (MALt3pp)
   H+ [periplasm] + L-Malate [cytosol] -> H+ [cytosol] + L-Malate [periplasm]

279. Malate transport via proton symport (2 H) (periplasm) (MALt2_2pp)
   2 H+ [periplasm] + L-Malate [periplasm] -> 2 H+ [cytosol] + L-Malate [cytosol]
   Genes: EC042_3828

280. Malate transport via proton symport (3 H) (periplasm) (MALt2_3pp)
   3 H+ [periplasm] + L-Malate [periplasm] -> 3 H+ [cytosol] + L-Malate [cytosol]
   Genes: EC042_4488 or EC042_4614

281. succinate:D-tartrate antiporter (periplasm) (SUCTARTtpp)
   Succinate [cytosol] + D-tartrate [periplasm] -> Succinate [periplasm] + D-tartrate [cytosol]
   Genes: EC042_4488 Closed in the default model.

282. Aminoimidazole riboside facilitated transport periplasm (AIRStpp)
   Aminoimidazole-riboside [periplasm] <-> Aminoimidazole-riboside [cytosol]

283. L cystine uptake via ABC system periplasm (CYSIabcpp), EC 3.6.3.21
   ATP [cytosol] + L-Cystine [periplasm] + H2O [cytosol] -> ADP [cytosol] + L-Cystine [cytosol] + H+ [cytosol] + Phosphate [cytosol]

284. 4-hydroxy-L-threonine transport (4HTHRtrpp)
   4-Hydroxy-L-threonine [periplasm] + H+ [periplasm] <-> 4-Hydroxy-L-threonine [cytosol] + H+ [cytosol]
   Genes: EC042_3408

285. 1-deoxy-d-xyluose transport (DXYLUDtpp)
   1-deoxy-D-xylulose [periplasm] + H+ [periplasm] -> 1-deoxy-D-xylulose [cytosol] + H+ [cytosol]

286. deoxy D ribose transport via proton symport periplasm (DRIBtpp)
   2-Deoxy-D-ribose [periplasm] + H+ [periplasm] <-> 2-Deoxy-D-ribose [cytosol] + H+ [cytosol]
   Genes: EC042_4754

287. Oxaloacetate transport via proton symport 2 H  periplasm (OAAt2_2pp)
   2 H+ [periplasm] + Oxaloacetate [periplasm] -> 2 H+ [cytosol] + Oxaloacetate [cytosol]
   Genes: EC042_3828

288. 4 hydroxyphenylacetate transport in via proton symport periplasm (4HOXPACt2pp)
   4-Hydroxyphenylacetate [periplasm] + H+ [periplasm] -> 4-Hydroxyphenylacetate [cytosol] + H+ [cytosol]
   Genes: EC042_4656

289. S-methylmethionine permease (periplasm) (MMETt2pp)
   H+ [periplasm] + S-Methyl-L-methionine [periplasm] -> H+ [cytosol] + S-Methyl-L-methionine [cytosol]

290. 2-O-alpha-mannosyl-D-glycerate transport via PEP:Pyr PTS (periplasm) (MANGLYCptspp)
   2(alpha-D-Mannosyl)-D-glycerate [periplasm] + Phosphoenolpyruvate [cytosol] -> 2(alpha-D-Mannosyl-6-phosphate)-D-glycerate [cytosol] + Pyruvate [cytosol]

291. L-idonate transport via proton symport; reversible (periplasm) (IDONt2rpp), EC 3.6.3
   H+ [periplasm] + L-Idonate [periplasm] <-> H+ [cytosol] + L-Idonate [cytosol]

292. 5-Dehydro-D-gluconate transport via proton symport; reversible (periplasm) (5DGLCNt2rpp)
   5-Dehydro-D-gluconate [periplasm] + H+ [periplasm] <-> 5-Dehydro-D-gluconate [cytosol] + H+ [cytosol]

293. D-allose transport via ABC system (periplasm) (ALLabcpp)
   D-Allose [periplasm] + ATP [cytosol] + H2O [cytosol] -> ADP [cytosol] + D-Allose [cytosol] + H+ [cytosol] + Phosphate [cytosol]

294. Xanthosine transport via proton symport (periplasm) (XTSNt2rpp)
   H+ [periplasm] + Xanthosine [periplasm] <-> H+ [cytosol] + Xanthosine [cytosol]

295. N-Acetyl-D-galactosamine transport via PEP:Pyr PTS  (periplasm) (ACGALptspp)
   N-Acetyl-D-galactosamine [periplasm] + Phosphoenolpyruvate [cytosol] -> N Acetyl D galactosamine 6 phosphate [cytosol] + Pyruvate [cytosol]
   Genes: EC042_3424 and EC042_3425 and EC042_3426 and EC042_3427 and EC042_3428

296. L-arabinose transport via ABC system (periplasm) (ARBabcpp), EC 3.6.3.17
   L-Arabinose [periplasm] + ATP [cytosol] + H2O [cytosol] -> ADP [cytosol] + L-Arabinose [cytosol] + H+ [cytosol] + Phosphate [cytosol]
   Genes: EC042_2064 and EC042_2063 and EC042_2062

297. L-arabinose transport via proton symport (periplasm) (ARBt2rpp)
   L-Arabinose [periplasm] + H+ [periplasm] <-> L-Arabinose [cytosol] + H+ [cytosol]
   Genes: EC042_3039

298. L-arabinose transport via proton antiport (periplasm) (ARBt3ipp)
   L-Arabinose [cytosol] + H+ [periplasm] -> L-Arabinose [periplasm] + H+ [cytosol]
   Genes: EC042_1661

299. Arginine/agmatine antiport (periplasm) (ARGAGMt7pp)
   Agmatine [cytosol] + L-Arginine [periplasm] <-> Agmatine [periplasm] + L-Arginine [cytosol]
   Genes: EC042_4481

300. arginine/ornithine antiporter (periplasm) (ARGORNt7pp)
   L-Arginine [periplasm] + Ornithine [cytosol] <-> L-Arginine [cytosol] + Ornithine [periplasm]
   Genes: EC042_1773

301. L-arginine transport out via proton antiport (cytoplasm to periplasm) (ARGt3pp)
   L-Arginine [cytosol] + H+ [periplasm] -> L-Arginine [periplasm] + H+ [cytosol]
   Genes: EC042_3132

302. L-arginine transport via ABC system (periplasm) (ARGabcpp), EC 3.6.3.21
   L-Arginine [periplasm] + ATP [cytosol] + H2O [cytosol] -> ADP [cytosol] + L-Arginine [cytosol] + H+ [cytosol] + Phosphate [cytosol]
   Genes: (EC042_2551 and EC042_2548 and EC042_2547 and EC042_2549) or (EC042_0954 and EC042_0951 and EC042_0952 and EC042_0955 and EC042_0953)

303. ornithine transport via ABC system (periplasm) (ORNabcpp), EC 3.6.3.21
   ATP [cytosol] + H2O [cytosol] + Ornithine [periplasm] -> ADP [cytosol] + H+ [cytosol] + Ornithine [cytosol] + Phosphate [cytosol]
   Genes: EC042_2551 and EC042_2548 and EC042_2547 and EC042_2549

304. Lysine/Cadaverine antiporter (periplasm) (CADVtpp)
   1,5-Diaminopentane [cytosol] + H+ [periplasm] + L-Lysine [periplasm] -> 1,5-Diaminopentane [periplasm] + H+ [cytosol] + L-Lysine [cytosol]
   Genes: EC042_4498

305. L-lysine transport out via proton antiport (cytoplasm to periplasm) (LYSt3pp)
   H+ [periplasm] + L-Lysine [cytosol] -> H+ [cytosol] + L-Lysine [periplasm]
   Genes: EC042_3132

306. L-lysine transport via ABC system (periplasm) (LYSabcpp), EC 3.6.3.21
   ATP [cytosol] + H2O [cytosol] + L-Lysine [periplasm] -> ADP [cytosol] + H+ [cytosol] + L-Lysine [cytosol] + Phosphate [cytosol]
   Genes: EC042_2551 and EC042_2548 and EC042_2547 and EC042_2549

307. L-lysine transport in via proton symport (periplasm) (LYSt2pp)
   H+ [periplasm] + L-Lysine [periplasm] -> H+ [cytosol] + L-Lysine [cytosol]
   Genes: EC042_2389

308. D-carnitine transport via ABC system (periplasm) (CRNDabcpp)
   ATP [cytosol] + D-Carnitine [periplasm] + H2O [cytosol] -> ADP [cytosol] + D-Carnitine [cytosol] + H+ [cytosol] + Phosphate [cytosol]
   Genes: EC042_2875 and EC042_2876 and EC042_2877

309. D-carnitine outward transport (H+ antiport) (CRNDt2rpp)
   D-Carnitine [periplasm] + H+ [periplasm] <-> D-Carnitine [cytosol] + H+ [cytosol]
   Genes: EC042_4477

310. L-carnitine/D-carnitine antiporter (periplasm) (CRNt8pp)
   D-Carnitine [cytosol] + L-Carnitine [periplasm] -> D-Carnitine [periplasm] + L-Carnitine [cytosol]
   Genes: EC042_0042

311. L-cysteine export via ABC system (cytoplasm to periplasm) (CYSabc2pp), EC 3.6.3.21
   ATP [cytosol] + L-Cysteine [cytosol] + H2O [cytosol] -> ADP [cytosol] + L-Cysteine [periplasm] + H+ [cytosol] + Phosphate [cytosol]
   Genes: EC042_0978 and EC042_0979

312. L-cysteine uptake via ABC system (periplasm) (CYSabcpp), EC 3.6.3.21
   ATP [cytosol] + L-Cysteine [periplasm] + H2O [cytosol] -> ADP [cytosol] + L-Cysteine [cytosol] + H+ [cytosol] + Phosphate [cytosol]

313. L-cysteine export via facilitated transport (CYStpp)
   L-Cysteine [cytosol] -> L-Cysteine [periplasm]
   Genes: EC042_2784 or EC042_1666

314. formate transport via proton symport (uptake only, periplasm) (FORt2pp)
   Formate [periplasm] + H+ [periplasm] -> Formate [cytosol] + H+ [cytosol]
   Genes: EC042_0994 or EC042_2693

315. formate transport via diffusion (cytoplasm to periplasm) (FORtppi)
   Formate [cytosol] -> Formate [periplasm]
   Genes: EC042_0994 or EC042_2693

316. glutathione export via ABC system (cytoplasm to periplasm) (GTHRDabc2pp)
   ATP [cytosol] + Reduced glutathione [cytosol] + H2O [cytosol] -> ADP [cytosol] + Reduced glutathione [periplasm] + H+ [cytosol] + Phosphate [cytosol]
   Genes: EC042_0978 and EC042_0979

317. Reduced glutathione via ABC system (periplasm) (GTHRDabcpp)
   ATP [cytosol] + Reduced glutathione [periplasm] + H2O [cytosol] -> ADP [cytosol] + Reduced glutathione [cytosol] + H+ [cytosol] + Phosphate [cytosol]
   Genes: EC042_0918 and EC042_0919 and EC042_0920 and EC042_0921

318. Indole transport via proton symport, reversible (periplasm) (INDOLEt2rpp)
   H+ [periplasm] + Indole [periplasm] <-> H+ [cytosol] + Indole [cytosol]
   Genes: EC042_3452

319. Indole transport via proton symport; irreversible (periplasm) (INDOLEt2pp)
   H+ [cytosol] + Indole [cytosol] -> H+ [periplasm] + Indole [periplasm]
   Genes: EC042_0501

320. Lactose transport via proton aniport (periplasm) (LCTSt3ipp)
   H+ [periplasm] + Lactose [cytosol] -> H+ [cytosol] + Lactose [periplasm]
   Genes: EC042_2403 or EC042_1661

321. Lactose transport via proton symport (periplasm) (LCTStpp)
   H+ [periplasm] + Lactose [periplasm] <-> H+ [cytosol] + Lactose [cytosol]
   Genes: EC042_0380

322. spermidine transport via ABC system (periplasm) (SPMDabcpp), EC 3.6.3.31
   ATP [cytosol] + H2O [cytosol] + Spermidine [periplasm] -> ADP [cytosol] + H+ [cytosol] + Phosphate [cytosol] + Spermidine [cytosol]
   Genes: (EC042_1196 and EC042_1195 and EC042_1194 and EC042_1193) or (EC042_1568 and EC042_1569 and EC042_1570 and EC042_1571)

323. spermidine transport out via proton antiport (periplasm) (SPMDt3pp)
   H+ [periplasm] + Spermidine [cytosol] -> H+ [cytosol] + Spermidine [periplasm]
   Genes: EC042_1747 and EC042_1748

324. L-threonine transport via ABC system (periplasm) (THRabcpp)
   ATP [cytosol] + H2O [cytosol] + L-Threonine [periplasm] -> ADP [cytosol] + H+ [cytosol] + Phosphate [cytosol] + L-Threonine [cytosol]
   Genes: EC042_3715 and EC042_3716 and EC042_3718 and EC042_3721 and EC042_3717

325. L-threonine efflux transport via proton antiport (periplasm) (THRt2pp)
   H+ [periplasm] + L-Threonine [cytosol] -> H+ [cytosol] + L-Threonine [periplasm]
   Genes: EC042_0903 or EC042_4203

326. L-threonine reversible transport via proton symport (periplasm) (THRt2rpp)
   H+ [periplasm] + L-Threonine [periplasm] <-> H+ [cytosol] + L-Threonine [cytosol]
   Genes: EC042_3408

327. L-threonine  via sodium symport (periplasm) (THRt4pp)
   Sodium [periplasm] + L-Threonine [periplasm] -> Sodium [cytosol] + L-Threonine [cytosol]
   Genes: EC042_3383

328. D-arabinose transport via proton antiport (periplasm) (DARBt3ipp)
   D-Arabinose [cytosol] + H+ [periplasm] -> D-Arabinose [periplasm] + H+ [cytosol]
   Genes: EC042_1661

329. D-arabinose transport via proton symport (periplasm) (DARBt2rpp)
   D-Arabinose [periplasm] + H+ [periplasm] <-> D-Arabinose [cytosol] + H+ [cytosol]
   Genes: EC042_3039

330. D-arabinose transport via ABC system (periplasm) (DARBabcpp)
   D-Arabinose [periplasm] + ATP [cytosol] + H2O [cytosol] -> ADP [cytosol] + D-Arabinose [cytosol] + H+ [cytosol] + Phosphate [cytosol]
   Genes: EC042_2064 and EC042_2063 and EC042_2062